Model Exported from COBRA Toolbox (emilpaulitz/PCM): Aminoacyl-tRNA biosynthesis
Organism: an organism or community that the file does not name
21 reactions and 15 genes.

reaction | equation | compartment | EC | gene rule | PMID
L-alanine:tRNA(Ala) ligase (AMP-forming) | Adenosine 5-triphosphate + L-Alanine + tRNA(Ala) -> Diphosphate, Pyrophosphate + Adenosine 5-monophosphate + L-Alanyl-tRNA | chloroplast | 6.1.1.7 | At5g22800 | -
L-Cysteine:tRNA(Cys) ligase (AMP-forming) | Adenosine 5-triphosphate + Cysteine + tRNA(Cys) <-> Diphosphate, Pyrophosphate + Adenosine 5-monophosphate + L-Cysteinyl-tRNA(Cys) | chloroplast | 6.1.1.16 | At2g31170 | -
L-Methionine:tRNAMet ligase (AMP-forming) | Adenosine 5-triphosphate + L-Methionine + tRNA(Met) <-> Diphosphate, Pyrophosphate + Adenosine 5-monophosphate + L-Methionyl-tRNA | chloroplast | 6.1.1.10 | At3g55400 | -
L-Isoleucine:tRNA(Ile) ligase (AMP-forming) | Adenosine 5-triphosphate + L-Isoleucine + tRNA(Ile) <-> Diphosphate, Pyrophosphate + Adenosine 5-monophosphate + L-Isoleucyl-tRNA(Ile) | chloroplast | 6.1.1.5 | At5g49030 | -
L-Valine:tRNAVal ligase (AMP-forming) | Adenosine 5-triphosphate + L-Valine + tRNA(Val) <-> Diphosphate, Pyrophosphate + Adenosine 5-monophosphate + L-Valyl-tRNA(Val) | chloroplast | 6.1.1.9 | At5g16715 | -
L-Tryptophan -tRNA(Trp) ligase (AMP-forming) | Adenosine 5-triphosphate + L-Tryptophan + tRNA(Trp) <-> Diphosphate, Pyrophosphate + Adenosine 5-monophosphate + L-Tryptophanyl-tRNA(Trp) | chloroplast | 6.1.1.2 | At2g25840 | -
L-glutamine:tRNA(Gln) ligase (AMP-forming) | Adenosine 5-triphosphate + Glutamine + tRNA(Gln) <-> Diphosphate, Pyrophosphate + Adenosine 5-monophosphate + Glutaminyl-tRNA | chloroplast | 6.1.1.18 | - | -
L-histidine:tRNA(His) ligase (AMP-forming) | Adenosine 5-triphosphate + L-Histidine + tRNA(His) <-> Diphosphate, Pyrophosphate + Adenosine 5-monophosphate + L-Histidyl-tRNA(His) | chloroplast | 6.1.1.21 | - | -
L-leucine:tRNA(Leu) ligase (AMP-forming) | Adenosine 5-triphosphate + L-Leucine + tRNA(Leu) <-> Diphosphate, Pyrophosphate + Adenosine 5-monophosphate + L-Leucyl-tRNA | chloroplast | 6.1.1.4 | - | -
L-phenylalanine:tRNA(Ala) ligase (AMP-forming) | Adenosine 5-triphosphate + Phenylalanine + tRNA(Phe) <-> Diphosphate, Pyrophosphate + Adenosine 5-monophosphate + L-Phenylalanyl-tRNA(Phe) | chloroplast | 6.1.1.20 | - | -
L-threonine:tRNA(Thr) ligase (AMP-forming) | Adenosine 5-triphosphate + L-Threonine + tRNA(Thr) <-> Diphosphate, Pyrophosphate + Adenosine 5-monophosphate + L-Threonyl-tRNA(Thr) | chloroplast | 6.1.1.3 | - | -
L-arginine:tRNA(Arg) ligase (AMP-forming) | Adenosine 5-triphosphate + L-Arginine + tRNA(Arg) -> Diphosphate, Pyrophosphate + Adenosine 5-monophosphate + L-Arginyl-tRNA(Arg) | chloroplast | 6.1.1.19 | At4g26300 | -
glycine:tRNA(Gly) ligase (AMP-forming) | Adenosine 5-triphosphate + Glycine + tRNA(Gly) -> Diphosphate, Pyrophosphate + Adenosine 5-monophosphate + Glycyl-tRNA(Gly) | chloroplast | 6.1.1.14 | At3g48110 | -
L-serine:tRNA(Ser) ligase (AMP-forming) | Adenosine 5-triphosphate + Serine + tRNA(Ser) -> Diphosphate, Pyrophosphate + Adenosine 5-monophosphate + L-Seryl-tRNA(Ser) | chloroplast | 6.1.1.11 | At1g11870 | -
L-lysine:tRNALys ligase (AMP-forming) | Adenosine 5-triphosphate + Lysine + tRNA(Lys) -> Diphosphate, Pyrophosphate + Adenosine 5-monophosphate + L-Lysyl-tRNA | chloroplast | 6.1.1.6 | At3g13490 | -
L-asparagine:tRNA(Asn) ligase (AMP-forming) | Adenosine 5-triphosphate + L-Asparagine + tRNA(Asn) -> Diphosphate, Pyrophosphate + Adenosine 5-monophosphate + L-Asparaginyl-tRNA(Asn) | chloroplast | 6.1.1.22 | At4g17300 | -
L-aspartate:tRNA(Asp) ligase (AMP-forming) | Adenosine 5-triphosphate + Aspartate + tRNA(Asp) -> Diphosphate, Pyrophosphate + Adenosine 5-monophosphate + L-Aspartyl-tRNA(Asp) | chloroplast | 6.1.1.12, 6.1.1.23 | At4g33760 | -
L-tyrosine:tRNA(Tyr) ligase (AMP-forming) | Adenosine 5-triphosphate + L-Tyrosine + tRNA(Tyr) -> Diphosphate, Pyrophosphate + Adenosine 5-monophosphate + L-Tyrosyl-tRNA(Tyr) | chloroplast | 6.1.1.1 | At3g02660 | -
L-proline:tRNA(Pro) ligase (AMP-forming) | Adenosine 5-triphosphate + L-Proline + tRNA(Pro) -> Diphosphate, Pyrophosphate + Adenosine 5-monophosphate + L-Prolyl-tRNA(Pro) | chloroplast | 6.1.1.15 | At5g52520 | -
L-glutamate:tRNA(Gln) ligase (AMP-forming) | Adenosine 5-triphosphate + Glutamate + tRNA(Gln) -> Diphosphate, Pyrophosphate + Adenosine 5-monophosphate + L-Glutamyl-tRNA(Gln) | chloroplast | 6.1.1.24 | - | -
Glu-tRNA(Gln):L-glutamine amido-ligase (ADP-forming) | H2O, water + Adenosine 5-triphosphate + Glutamine + L-Glutamyl-tRNA(Gln) -> Adenosine 5-diphosphate + Orthophosphate + Glutamate + H+, proton + Glutaminyl-tRNA | chloroplast | 6.3.5.7 | At3g25660 | -

Genes: At5g22800, At4g26300, At2g31170, At3g48110, At1g11870, At3g13490, At3g55400, At4g17300, At5g49030, At5g16715, At4g33760, At3g02660, At2g25840, At5g52520, At3g25660